Carbohydrates and related molecules in an organism or community that the file does not name
Subsystem of iYO844 (felipeg210303/GEMcompare), a genome-scale metabolic model of an organism or community that the file does not name. It holds 45 reactions and 34 genes.
The model file names no subsystems; reactions are grouped by the subsystem or pathway that their identifiers have in BiGG, VMH, KEGG or MetaCyc, so a group may be only a fragment of its pathway.

1. quercetin 2,3-dioxygenase (Q23DO), EC 1.13.11.24
   o2 + quc → 2pcpgc + co  (cytoplasm)
   Genes: BG11109

2. gluconokinase (GNKr), EC 2.7.1.12
   atp + glcn-D ⇌ 6pgc + adp + h  (cytoplasm)
   Genes: BG10649

3. alcohol dehydrogenase (L-glyceraldehyde to glycerol, NADP) (ALCD19_L), EC 1.1.1.372
   Lglyald + h + nadph ⇌ glyc + nadp  (cytoplasm)
   Genes: BG13020 or BG11363

4. alpha-N-arabinofuranosidase (LAAF)
   Larab + 3 h2o → 3 arab-L  (extracellular)
   Genes: BG11985 or BG11900

5. 5-Dehydro-4-deoxy-D-glucuronate ketol-isomerase (DKI)
   5dh4dglcn ⇌ 46dh25dohxn  (cytoplasm)
   Genes: BG11401

6. 2-dehydro-3-deoxy-D-gluconate 5-dehydrogenase (DKII)
   46dh25dohxn + h + nadh → 2ddglcn + nad  (cytoplasm)
   Genes: BG11400

7. Maltodextrin glucosidase (isomaltose) (MLTG7), EC 3.2.1.10
   h2o + isomal → 2 glc-D  (cytoplasm)
   Genes: BG12421

8. glucose 1-dehydrogenase (NAD) (G1Dx), EC 1.1.1.118, 1.1.1.121
   glc-D + nad → g15lac + h + nadh  (cytoplasm)
   Genes: BG10545

9. arabinose reductase (ARABRr), EC 1.1.1.2, 1.1.1.21
   arab-L + h + nadph ⇌ abt-L + nadp  (cytoplasm)
   Genes: BG13826 or BG14096

10. glyoxalate carboligase (GLXCBL), EC 4.1.1.47
   2 glx + h → 2h3opp + co2  (cytoplasm)
   Genes: BG12063

11. 2-hydroxy-3-oxopropionate reductase (NAD) (HOXPRx), EC 1.1.1, 1.1.1.60
   glyc-R + nad ⇌ 2h3opp + h + nadh  (cytoplasm)
   Genes: BG13328

12. Tartrate decarboxylase (TARTDC), EC 4.1.1.73
   h + tartr-L → co2 + glyc-R  (cytoplasm)
   Genes: BG11222

13. aldehyde dehydrogenase (hexanal, NAD) (ALDD6), EC 1.2.1.3, 1.2.1.36, 1.2.1.48
   h2o + hxal + nad → 2 h + hxa + nadh  (cytoplasm)
   Genes: BG11903 or BG12582 or BG11355

14. Methyl-cis-aconitase (MCA)
   2mcit ⇌ micit  (cytoplasm)
   Genes: BG11323

15. aldehyde dehydrogenase (decanal, NAD) (ALDD10)
   dcal + h2o + nad → dca + 2 h + nadh  (cytoplasm)
   Genes: BG11355 or BG11903 or BG12582

16. aldehyde dehydrogenase (undecanal, NAD) (ALDD11), EC 1.2.1.19
   h2o + nad + udcal → 2 h + nadh + udca  (cytoplasm)
   Genes: BG11355 or BG12582 or BG11903

17. aldehyde dehydrogenase (dodecanal, NAD) (ALDD12)
   ddcal + h2o + nad → ddca + 2 h + nadh  (cytoplasm)
   Genes: BG12582 or BG11903 or BG11355

18. aldehyde dehydrogenase (tridecanal, NAD) (ALDD13)
   h2o + nad + trdcal → 2 h + nadh + trdca  (cytoplasm)
   Genes: BG12582 or BG11355 or BG11903

19. aldehyde dehydrogenase (tetradecanal, NAD) (ALDD14)
   h2o + nad + ttdcal → 2 h + nadh + ttdca  (cytoplasm)
   Genes: BG12582 or BG11903 or BG11355

20. aldehyde dehydrogenase (pentadecanal, NAD) (ALDD15)
   h2o + nad + ptdcal → 2 h + nadh + ptdca  (cytoplasm)
   Genes: BG11355 or BG11903 or BG12582

21. aldehyde dehydrogenase (hexadecanal, NAD) (ALDD16), EC 1.2.1.3, 1.2.1.48, 1.2.1.5
   h2o + hxdcal + nad → 2 h + hdca + nadh  (cytoplasm)
   Genes: BG11355 or BG12582 or BG11903

22. aldehyde dehydrogenase (heptadecanal, NAD) (ALDD17)
   h2o + hpdcal + nad → 2 h + hpdca + nadh  (cytoplasm)
   Genes: BG11355 or BG11903 or BG12582

23. aldehyde dehydrogenase (octadecanal, NAD) (ALDD18)
   h2o + nad + ocdcal → 2 h + nadh + ocdca  (cytoplasm)
   Genes: BG11355 or BG12582 or BG11903

24. aldehyde dehydrogenase (propanal, NAD) (ALDD3)
   h2o + nad + ppal → 2 h + nadh + ppa  (cytoplasm)
   Genes: BG11355 or BG11903 or BG12582

25. aldehyde dehydrogenase (methylmalonate semialdehyde, NAD) (ALDD4x)
   h2o + mmalsa + nad → 2 h + mmal + nadh  (cytoplasm)
   Genes: BG12582 or BG11903 or BG11355

26. aldehyde dehydrogenase (pentanal, NAD) (ALDD5), EC 1.2.1.19, 1.2.1.24, 1.2.1.3
   h2o + nad + ptal → 2 h + nadh + pta  (cytoplasm)
   Genes: BG11903 or BG11355 or BG12582

27. aldehyde dehydrogenase (heptanal, NAD) (ALDD7)
   h2o + hpal + nad → 2 h + hpa + nadh  (cytoplasm)
   Genes: BG11903 or BG11355 or BG12582

28. aldehyde dehydrogenase (octanal, NAD) (ALDD8), EC 1.2.1.3
   h2o + nad + octal → 2 h + nadh + octa  (cytoplasm)
   Genes: BG12582 or BG11355 or BG11903

29. aldehyde dehydrogenase (nonanal, NAD) (ALDD9)
   h2o + nad + nonal → 2 h + nadh + nona  (cytoplasm)
   Genes: BG12582 or BG11355 or BG11903

30. 5-dehydro-4-deoxyglucarate dehydratase (D4DGCD)
   5d4dglcr + h → 25dop + co2 + h2o  (cytoplasm)
   Genes: BG11158

31. glucose-1-phosphate phosphodismutase (G1PPDM)
   2 g1p → g16bp + glc-D  (cytoplasm)
   Genes: BG12422

32. a-galactosidase (galactomannan) (GALS1), EC 3.2.1.22
   galman + h2o → gal  (cytoplasm)
   Genes: BG12615

33. a-galactosidase (galactose oligosaccharides) (GALS2), EC 3.2.1.22
   galogs + h2o → gal  (cytoplasm)
   Genes: BG12615

34. a-galactosidase (stachyose) (GALS4), EC 3.2.1.22, 3.2.1.26
   h2o + stchs → gal + raffin  (cytoplasm)
   Genes: BG12615

35. 1,4-alpha-glucan branching enzyme (GBEZY)
   14glun → glycogen  (cytoplasm)
   Genes: BG10907

36. b-phosphoglucomutase (PGMT_B), EC 5.4.2.6
   g6p-B ⇌ g1p-B  (cytoplasm)
   Genes: BG12422

37. 3-phytase (PHYT3)
   h2o + inoshp → inospp1 + pi  (cytoplasm)
   Genes: BG11198

38. Salicin 6-phosphate glucohydrolase (S6PG), EC 3.2.1.86
   h2o + salc6p → 2hxmp + g6p  (cytoplasm)
   Genes: BG11350 or BG11203

39. succinate dehydrogenase (SUCD5_BS)
   fadh2 [cytoplasm] + 2 h [extracellular] + mqn7 [cytoplasm] → fad [cytoplasm] + 2 h [cytoplasm] + mql7 [cytoplasm]
   Genes: BG10353 and BG10352 and BG10351

40. inositol catabolic reactions (lumped) (INSCR)
   2ins + atp → adp + dhap + 2 h + msa  (cytoplasm)
   Genes: BG11118 or BG11125 or BG11120 or BG11119 or BG11121

41. formamidase (FORAMD), EC 3.5.1.49
   frmd + h2o → for + nh4  (cytoplasm)

42. isomaltulose synthase (ISOMS), EC 5.4.99.11
   sucr ⇌ pala  (cytoplasm)

43. Maltodextrin glucosidase (dextrin) (MLTG6)
   dextrin + 2 h2o → 2 glc-D  (cytoplasm)
   Genes: BG12421

44. D-sorbitol dehydrogenase (SORD_D), EC 1.1.99.21
   fad + sbt-D ⇌ fadh2 + srb-L  (cytoplasm)

45. xylan 1,4-beta-xylosidase (XYL14BASE)
   14bxyl + h2o → xyl-D  (cytoplasm)
   Genes: BG11985